# Carbon fixation in photosynthetic organisms - Staphylococcus xylosus C2a
KEGG pathway sxo00710
Organism: Staphylococcus xylosus C2a (Prokaryotes > Bacteria > Bacilli > Staphylococcus)
Derived from the reference map by orthology, which does not show that the pathway is active here.
Class: Metabolism > Energy metabolism

Reductive pentose phosphate cycle (Calvin cycle) (module M00165, partly present)
(1) CO2 + D-Ribulose 1,5-bisphosphate => 3-Phospho-D-glycerate. Reaction R00024. No gene is listed for this step.
(2) 3-Phospho-D-glycerate => 3-Phospho-D-glyceroyl phosphate. ATP + 3-Phospho-D-glycerate <=> ADP + 3-Phospho-D-glyceroyl phosphate (R01512, EC 2.7.2.3). Catalysed by phosphoglycerate kinase: pgk (SXYL_02069).
(3) 3-Phospho-D-glyceroyl phosphate => D-Glyceraldehyde 3-phosphate. D-Glyceraldehyde 3-phosphate + Orthophosphate + NAD+ <=> 3-Phospho-D-glyceroyl phosphate + NADH + H+ (R01061, EC 1.2.1.12, 1.2.1.59). Catalysed by glyceraldehyde 3-phosphate dehydrogenase (phosphorylating): gapA1 (SXYL_02070); glyceraldehyde-3-phosphate dehydrogenase (NAD(P)+) (phosphorylating): gapA2 (SXYL_01179). Alternatively: D-Glyceraldehyde 3-phosphate + Orthophosphate + NADP+ <=> 3-Phospho-D-glyceroyl phosphate + NADPH + H+ (R01063, EC 1.2.1.59). Catalysed by glyceraldehyde-3-phosphate dehydrogenase (NAD(P)+) (phosphorylating): gapA2.
(4) D-Glyceraldehyde 3-phosphate <=> Glycerone phosphate (R01015, EC 5.3.1.1). Catalysed by triosephosphate isomerase (TIM): tpiA (SXYL_02068).
(5) D-Glyceraldehyde 3-phosphate + Glycerone phosphate => D-Fructose 1,6-bisphosphate. D-Fructose 1,6-bisphosphate <=> Glycerone phosphate + D-Glyceraldehyde 3-phosphate (R01068, EC 4.1.2.13). Catalysed by fructose-bisphosphate aldolase, class I: fda (SXYL_00221); fructose-bisphosphate aldolase, class II: fba (SXYL_00808).
(6) D-Fructose 1,6-bisphosphate => D-Fructose 6-phosphate. D-Fructose 1,6-bisphosphate + H2O <=> D-Fructose 6-phosphate + Orthophosphate (R00762, EC 3.1.3.11). Catalysed by fructose-1,6-bisphosphatase III: fbp (SXYL_00426).
(7) D-Fructose 6-phosphate + D-Glyceraldehyde 3-phosphate <=> D-Erythrose 4-phosphate + D-Xylulose 5-phosphate (R01067, EC 2.2.1.1). Catalysed by transketolase: tkt (SXYL_01542).
(8) D-Erythrose 4-phosphate + Glycerone phosphate => Sedoheptulose 1,7-bisphosphate. Sedoheptulose 1,7-bisphosphate <=> Glycerone phosphate + D-Erythrose 4-phosphate (R01829, EC 4.1.2.13). Catalysed by fructose-bisphosphate aldolase, class I: fda; fructose-bisphosphate aldolase, class II: fba.
(9) From the product of step 7: D-Erythrose 4-phosphate + D-Fructose 6-phosphate => Sedoheptulose 7-phosphate + D-Glyceraldehyde 3-phosphate. Sedoheptulose 7-phosphate + D-Glyceraldehyde 3-phosphate <=> D-Erythrose 4-phosphate + D-Fructose 6-phosphate (R08575, EC 2.2.1.2). Catalysed by transaldolase: tal (SXYL_01089).
(10) From the product of step 8: Sedoheptulose 1,7-bisphosphate => Sedoheptulose 7-phosphate. Reaction R01845. No gene is listed for this step.
(11) Sedoheptulose 7-phosphate + D-Glyceraldehyde 3-phosphate <=> D-Ribose 5-phosphate + D-Xylulose 5-phosphate (R01641, EC 2.2.1.1). Catalysed by transketolase: tkt.
(12) D-Ribose 5-phosphate <=> D-Ribulose 5-phosphate (R01056, EC 5.3.1.6). Catalysed by ribose 5-phosphate isomerase A: rpiA (SXYL_00612); ribose 5-phosphate isomerase B: rpi (SXYL_00568).
(13) From the product of step 11: D-Xylulose 5-phosphate => D-Ribulose 5-phosphate. D-Ribulose 5-phosphate <=> D-Xylulose 5-phosphate (R01529, EC 5.1.3.1). Catalysed by ribulose-phosphate 3-epimerase: rpe (SXYL_01666).
(14) D-Ribulose 5-phosphate => D-Ribulose 1,5-bisphosphate. Reaction R01523. No gene is listed for this step.

Further reactions
* Oxaloacetate => (S)-Malate. (S)-Malate + NAD+ <=> Oxaloacetate + NADH + H+ (R00342, EC 1.1.1.37). Catalysed by malate dehydrogenase: mdh (SXYL_02158).
* Pyruvate => Phosphoenolpyruvate. ATP + Pyruvate + Orthophosphate <=> AMP + Phosphoenolpyruvate + Diphosphate (R00206, EC 2.7.9.1). Catalysed by pyruvate, orthophosphate dikinase: ppsA (SXYL_00207).
* Oxaloacetate => Phosphoenolpyruvate. ATP + Oxaloacetate <=> ADP + Phosphoenolpyruvate + CO2 (R00341, EC 4.1.1.49). Catalysed by phosphoenolpyruvate carboxykinase (ATP): pckA (SXYL_01083).
